# Biosynthesis of siderophore group nonribosomal peptides - Pantoea vagans FDAARGOS_160
KEGG pathway pagg01053
Organism: Pantoea vagans FDAARGOS_160 (Prokaryotes > Bacteria > Enterobacteria > Pantoea)
Genes are placed on KEGG's reference pathway by orthology. The organism may not use every step.
Class: Metabolism > Metabolism of terpenoids and polyketides

Reactions:
- Chorismate <=> Isochorismate (R01717, EC 5.4.4.2). Catalysed by isochorismate synthase: AL522_06415.
- Isochorismate => (2S,3S)-2,3-Dihydro-2,3-dihydroxybenzoate. Isochorismate + H2O <=> (2S,3S)-2,3-Dihydro-2,3-dihydroxybenzoate + Pyruvate (R03037, EC 3.3.2.1). Catalysed by bifunctional isochorismate lyase / aryl carrier protein: AL522_06405.
- (2S,3S)-2,3-Dihydro-2,3-dihydroxybenzoate => 2,3-Dihydroxybenzoate. (2S,3S)-2,3-Dihydro-2,3-dihydroxybenzoate + NAD+ <=> 2,3-Dihydroxybenzoate + NADH + H+ (R01505, EC 1.3.1.28). Catalysed by 2,3-dihydro-2,3-dihydroxybenzoate dehydrogenase: AL522_06400.
- 2,3-Dihydroxybenzoate => Enterochelin. 6 ATP + 3 2,3-Dihydroxybenzoate + 3 L-Serine <=> Enterochelin + 6 AMP + 6 Diphosphate (R07644, EC 6.3.2.14). Catalysed by bifunctional isochorismate lyase / aryl carrier protein: AL522_06405; enterobactin synthetase component D / holo-[acyl-carrier protein] synthase: AL522_17380; 2,3-dihydroxybenzoate---[aryl-carrier protein] ligase: entE (AL522_06410); L-serine---[L-seryl-carrier protein] ligase: entF (AL522_06445).
